Cardiolipin Biosynthesis CL(13:0/i-13:0/16:0/a-21:0) (SMP0271436)

Organism: Mus musculus
Category: Metabolite Pathway / Metabolic

Summary:
Cardiolipin (CL) is an important component of the inner mitochondrial membrane where it constitutes about 20% of the total lipid composition. It is essential for the optimal function of numerous enzymes that are involved in mitochondrial energy metabolism (Wikipedia). Cardiolipin biosynthesis occurs mainly in the mitochondria, but there also exists an alternative synthesis route for CDP-diacylglycerol that takes place in the endoplasmic reticulum. This second route may supplement this pathway. All membrane-localized enzymes are coloured dark green in the image. First, dihydroxyacetone phosphate (or glycerone phosphate) from glycolysis is used by the cytosolic enzyme glycerol-3-phosphate dehydrogenase [NAD(+)] to synthesize sn-glycerol 3-phosphate. Second, the mitochondrial outer membrane enzyme glycerol-3-phosphate acyltransferase esterifies an acyl-group to the sn-1 position of sn-glycerol 3-phosphate to form 1-acyl-sn-glycerol 3-phosphate (lysophosphatidic acid or LPA). Third, the enzyme 1-acyl-sn-glycerol-3-phosphate acyltransferase converts LPA into phosphatidic acid (PA or 1,2-diacyl-sn-glycerol 3-phosphate) by esterifying an acyl-group to the sn-2 position of the glycerol backbone. PA is then transferred to the inner mitochondrial membrane to continue cardiolipin synthesis. Fourth, magnesium-dependent phosphatidate cytidylyltransferase catalyzes the conversion of PA into CDP-diacylglycerol. Fifth, CDP-diacylglycerol--glycerol-3-phosphate 3-phosphatidyltransferase synthesizes phosphatidylglycerophosphate (PGP). Sixth, phosphatidylglycerophosphatase and protein-tyrosine phosphatase dephosphorylates PGP to form phosphatidylglycerol (PG). Last, cardiolipin synthase catalyzes the synthesis of cardiolipin by transferring a phosphatidyl group from a second CDP-diacylglycerol to PG. It requires a divalent metal cation cofactor.

References:
PMID 3027100, PMID 3755721, PMID 3015943, PMID 1721057, PMID 16682971, PMID 16141072